Organism: Bos taurus
Category: Metabolite Pathway / Metabolic
Propagated by homology from SMP0040770

Reactions and transport:
1. NADH + Dihydroxyacetone phosphate + Hydrogen Ion => NAD + Glycerol 3-phosphate; catalyst: Glycerol-3-phosphate dehydrogenase [NAD(+)], cytoplasmic (GPD1)
2. Isoheneicosanoyl-CoA + Glycerol 3-phosphate => Coenzyme A + LPA(i-21:0/0:0); catalyst: Dihydroxyacetone phosphate acyltransferase (GNPAT)
3. Transport: LPA(i-21:0/0:0) [Mitochondrial Outer Membrane] => LPA(i-21:0/0:0) [Endoplasmic Reticulum Membrane]
4. LPA(i-21:0/0:0) + Tridecanoyl-CoA => Coenzyme A + PA(i-21:0/13:0); catalyst: 1-acyl-sn-glycerol-3-phosphate acyltransferase alpha (AGPAT1)
5. Water + PA(i-21:0/13:0) => DG(i-21:0/13:0/0:0) + Phosphate; catalyst: Lipin 1 (LPIN1)
6. DG(i-21:0/13:0/0:0) + Pentadecanoyl-CoA => Coenzyme A + TG(i-21:0/13:0/15:0); catalyst: Diacylglycerol O-acyltransferase 1 (DGAT1)

Linked pathways:
Glycolysis via Dihydroxyacetone phosphate

Proteins:
Glycerol-3-phosphate dehydrogenase [NAD(+)], cytoplasmic (GPD1, Q5EA88); Dihydroxyacetone phosphate acyltransferase (GNPAT, A4IF87); Lipin 1 (LPIN1, E1BPE8); Diacylglycerol O-acyltransferase 1 (DGAT1, Q8MK44); 1-acyl-sn-glycerol-3-phosphate acyltransferase alpha (AGPAT1, Q95JH2)

Metabolites:
Coenzyme A; DG(i-21:0/13:0/0:0); Dihydroxyacetone phosphate; Glycerol 3-phosphate; Hydrogen Ion; Isoheneicosanoyl-CoA; LPA(i-21:0/0:0); NAD; NADH; PA(i-21:0/13:0); Pentadecanoyl-CoA; Phosphate; TG(i-21:0/13:0/15:0); Tridecanoyl-CoA; Water

Description:
A triglyceride (TG, triacylglycerol, TAG, or triacylglyceride) is an ester derived from glycerol and three fatty acids. Triglycerides are the main constituents of body fat in humans and other animals, as well as vegetable fat. They are also present in the blood to enable the bidirectional transference of adipose fat and blood glucose from the liver, and are a major component of human skin oils (Wikipedia). De novo biosynthesis of triglycerides is also known as the phosphatidic acid pathway, and it is mainly associated with the liver and adipose tissue. All membrane-localized enzymes are coloured dark green in the image. First, dihydroxyacetone phosphate (or glycerone phosphate) from glycolysis is used by the cytosolic enzyme glycerol-3-phosphate dehydrogenase [NAD(+)] to synthesize sn-glycerol 3-phosphate. Second, the mitochondrial outer membrane enzyme glycerol-3-phosphate acyltransferase esterifies an acyl-group to the sn-1 position of sn-glycerol 3-phosphate to form 1-acyl-sn-glycerol 3-phosphate (lysophosphatidic acid or LPA). The next three steps are localized to the endoplasmic reticulum membrane. The enzyme 1-acyl-sn-glycerol-3-phosphate acyltransferase converts LPA into phosphatidic acid (1,2-diacyl-sn-glycerol 3-phosphate) by esterifying an acyl-group to the sn-2 position of the glycerol backbone. Next, magnesium-dependent phosphatidate phosphatase catalyzes the conversion of phosphatidic acid into diacylglycerol. Last, the enzyme diacylglycerol O-acyltransferase synthesizes triacylglycerol from diacylglycerol and a fatty acyl-CoA.

References:
PMID 8944226, PMID 16305752, PMID 11860120, PMID 19393038, PMID 11827942, PMID 12077321

Pathway: De Novo Triacylglycerol Biosynthesis TG(i-21:0/13:0/15:0) (SMP0111297, PW112340)